220927.3 (emmamglass/ProbioticsAndWomensHealth): Streptomycin biosynthesis
Organism: Mycobacterium saskatchewanense
8 reactions and 16 genes.
The model file names no subsystems; reactions are grouped by the subsystem or pathway that their identifiers have in BiGG, VMH, KEGG or MetaCyc, so a group may be only a fragment of its pathway.
The model names genes by KEGG entries, such as mfj:MFLOJ_26130. These are probably homologs, not this organism's own genes.

- D-Glucose + ATP ⇌ ADP + H+ + D-glucose-6-phosphate in the cytosol. Hexokinase (EC 2.7.1.1, 2.7.1.2), encoded by mfj:MFLOJ_26130 or xce:Xcel_2121 or merd:EB233_08805.
- TTP + Glucose-1-phosphate ⇌ dTDPglucose + PPi in the cytosol. Dttp:Alpha-D-Glucose-1-Phosphate Thymidylyltransferase (EC 2.7.7.24), encoded by xyl:ET495_09035 or mmal:CKJ54_22470.
- dTDPglucose → dTDP-4-oxo-6-deoxy-D-glucose + H2O in the cytosol. Dtdp-Glucose 4,6-Dehydratase (EC 4.2.1.46), encoded by hma:rrnAC2178 or mpa:MAP_4225c or mav:MAV_4084.
- dTDP-4-oxo-6-deoxy-D-glucose ⇌ dTDP-4-oxo-L-rhamnose in the cytosol. dTDP-4-dehydro-6-deoxy-D-glucose 3,5-epimerase (EC 5.1.3.13), encoded by mtu:Rv3465.
- dTDP-4-oxo-L-rhamnose + NADPH + H+ ⇌ dTDP-rhamnose + NADP in the cytosol. Dtdp-4-Dehydrorhamnose Reductase (EC 1.1.1.133), encoded by mmal:CKJ54_19505 or mil:ML5_2418.
- 6-O-phosphonato-alpha-D-glucopyranose → Inositol 3-phosphate in the cytosol. 1D-myo-inositol-3-phosphate lyase (isomerizing) (EC 5.5.1.4), encoded by mav:MAV_0067.
- Inositol 3-phosphate + H2O → Phosphate + L-Inositol in the cytosol. Myo-Inositol-1(Or 4)-Monophosphatase (EC 3.1.3.25), encoded by sauo:BV401_03565 or mchi:AN480_15750 or mav:MAV_3593.
- Streptomycin + ATP ⇌ Streptomycin 6-phosphate + ADP + H+ in the cytosol. ATP:streptomycin 6-phosphotransferase (EC 2.7.1.72), encoded by fre:Franean1_3590.